Glycolysis / Gluconeogenesis in an organism or community that the file does not name
Subsystem of P2_F9 (Mvgnu/glyclact), a genome-scale metabolic model of an organism or community that the file does not name. It holds 25 reactions and 39 genes.
The model file names no subsystems; reactions are grouped by the subsystem or pathway that their identifiers have in BiGG, VMH, KEGG or MetaCyc, so a group may be only a fragment of its pathway.

1. Alcohol dehydrogenase (ethanol, NADP) (ALCD2y), EC 1.1.1.1, 1.1.1.184, 1.1.1.2, 1.1.1.21, 1.1.1.71
   Ethanol + NADP+ <-> Acetaldehyde + H+ + NADPH  (cytosol)
   Genes: MMFFGEPD_01454

2. Enolase (ENO), EC 4.2.1.11
   D-Glycerate 2-phosphate <-> H2O + Phosphoenolpyruvate  (cytosol)
   Genes: MMFFGEPD_02031

3. Pyruvate kinase (PYK), EC 2.7.1.40
   ADP + H+ + Phosphoenolpyruvate -> ATP + Pyruvate  (cytosol)
   Genes: MMFFGEPD_01673 or MMFFGEPD_03335 or MMFFGEPD_03930

4. L-lactate dehydrogenase (LDH_L), EC 1.1.1.27
   L-Lactate + NAD+ <-> H+ + NADH + Pyruvate  (cytosol)
   Genes: MMFFGEPD_00887 or MMFFGEPD_02133 or MMFFGEPD_05783

5. Pyruvate dehydrogenase (PDH), EC 1.2.1.51, 1.2.4.1, 1.8.1.4, 2.3.1.12
   CoA + NAD+ + Pyruvate -> Acetyl-CoA + CO2 + NADH  (cytosol)
   Genes: MMFFGEPD_00409 or MMFFGEPD_02852 or (MMFFGEPD_00407 and MMFFGEPD_00408 and MMFFGEPD_00409 and MMFFGEPD_00410)

6. Phosphoenolpyruvate synthase (PPS), EC 2.7.9.2
   ATP + H2O + Pyruvate -> AMP + 2 H+ + Phosphoenolpyruvate + Phosphate  (cytosol)
   Genes: MMFFGEPD_01449

7. Glucose-1-phosphatase (G1PP), EC 3.1.3.10
   D-Glucose 1-phosphate + H2O -> D-Glucose + Phosphate  (cytosol)
   Genes: MMFFGEPD_03210

8. GalMr_2
   Alpha D-glucose <-> D-Glucose  (cytosol)
   Genes: MMFFGEPD_01137

9. Hexokinase (D-glucose:ATP) (HEX1), EC 2.7.1.1, 2.7.1.2
   ATP + D-Glucose -> ADP + D-Glucose 6-phosphate + H+  (cytosol)
   Genes: MMFFGEPD_00107 or MMFFGEPD_04154

10. G6PI2_2
   D-Glucose 6-phosphate <-> Alpha-D-glucose 6 phosphate  (cytosol)

11. Glucose-6-phosphate phosphatase (G6PP), EC 3.1.3.58, 3.1.3.9
   D-Glucose 6-phosphate + H2O -> D-Glucose + Phosphate  (cytosol)
   Genes: MMFFGEPD_00323 or MMFFGEPD_00404

12. Glucose-6-phosphate isomerase (PGI), EC 5.3.1.9
   D-Glucose 6-phosphate <-> D-Fructose 6-phosphate  (cytosol)
   Genes: MMFFGEPD_02233

13. Glucose 6 phosphate isomerase (G6PI3), EC 5.3.1.9
   Beta D glucose 6 phosphate <-> D-Fructose 6-phosphate  (cytosol)

14. Phosphofructokinase (PFK), EC 2.7.1.11
   ATP + D-Fructose 6-phosphate -> ADP + D-Fructose 1,6-bisphosphate + H+  (cytosol)
   Genes: MMFFGEPD_03931

15. Fructose-bisphosphate aldolase (FBA), EC 4.1.2.13
   D-Fructose 1,6-bisphosphate <-> Dihydroxyacetone phosphate + Glyceraldehyde 3-phosphate  (cytosol)
   Genes: MMFFGEPD_03268

16. Triose-phosphate isomerase (TPI), EC 5.3.1.1
   Dihydroxyacetone phosphate <-> Glyceraldehyde 3-phosphate  (cytosol)
   Genes: MMFFGEPD_02029

17. Glyceraldehyde-3-phosphate dehydrogenase (GAPD), EC 1.2.1.12, 1.2.1.59
   Glyceraldehyde 3-phosphate + NAD+ + Phosphate <-> 3-Phospho-D-glyceroyl phosphate + H+ + NADH  (cytosol)
   Genes: MMFFGEPD_02027

18. Glyceraldehyde-3-phosphate dehydrogenase (NAD(P)+) (phosphorylating) (GAPDi_nadp), EC 1.2.1.13, 1.2.1.59
   3-Phospho-D-glyceroyl phosphate + H+ + NADPH -> Glyceraldehyde 3-phosphate + NADP+ + Phosphate  (cytosol)
   Genes: MMFFGEPD_02989 or MMFFGEPD_03914

19. GD3P2
   Glyceraldehyde 3-phosphate + H2O + NADP+ -> 3-Phospho-D-glycerate + 2 H+ + NADPH  (cytosol)
   Genes: MMFFGEPD_04503

20. Phosphoglycerate kinase (PGK), EC 2.7.2.3
   3-Phospho-D-glycerate + ATP <-> 3-Phospho-D-glyceroyl phosphate + ADP  (cytosol)
   Genes: MMFFGEPD_02028

21. Phosphoglycerate mutase (PGM), EC 5.4.2.1, 5.4.2.11, 5.4.2.12
   D-Glycerate 2-phosphate <-> 3-Phospho-D-glycerate  (cytosol)
   Genes: MMFFGEPD_00448 or MMFFGEPD_00694 or MMFFGEPD_00779 or MMFFGEPD_01814 or MMFFGEPD_02030 or MMFFGEPD_02823

22. Fructose-bisphosphatase (FBP), EC 3.1.3.11
   D-Fructose 1,6-bisphosphate + H2O -> D-Fructose 6-phosphate + Phosphate  (cytosol)
   Genes: MMFFGEPD_03210 or MMFFGEPD_03270

23. Glycine-cleavage complex (GCCc), EC 1.8.1.4
   Dihydrolipolprotein H2S2X + NAD+ -> H+ + Lipoylprotein S2X + NADH  (cytosol)
   Genes: MMFFGEPD_00146 or MMFFGEPD_02852

24. Glucose-1-phosphate adenylyltransferase (GLGC), EC 2.7.7.27
   ATP + D-Glucose 1-phosphate + H+ -> ADPglucose + Diphosphate  (cytosol)
   Genes: MMFFGEPD_05779 or MMFFGEPD_05780

25. Glucokinase/hexokinase (glc-A) (GLUKA_1)
   ATP + Alpha D-glucose -> ADP + Alpha-D-glucose 6 phosphate + H+  (cytosol)
   Genes: MMFFGEPD_04154

Genes: MMFFGEPD_01454, MMFFGEPD_02031, MMFFGEPD_03268, MMFFGEPD_03210, MMFFGEPD_03270, MMFFGEPD_00323, MMFFGEPD_00404, MMFFGEPD_02027, MMFFGEPD_02989, MMFFGEPD_03914, MMFFGEPD_00146, MMFFGEPD_02852, MMFFGEPD_04503, MMFFGEPD_05779, MMFFGEPD_05780, MMFFGEPD_04154, MMFFGEPD_01137, MMFFGEPD_00107, MMFFGEPD_00887, MMFFGEPD_02133, MMFFGEPD_05783, MMFFGEPD_00409, MMFFGEPD_00407, MMFFGEPD_00408, MMFFGEPD_00410, MMFFGEPD_03931, MMFFGEPD_02233, MMFFGEPD_02028, MMFFGEPD_00448, MMFFGEPD_00694, MMFFGEPD_00779, MMFFGEPD_01814, MMFFGEPD_02030, MMFFGEPD_02823, MMFFGEPD_01449, MMFFGEPD_01673, MMFFGEPD_03335, MMFFGEPD_03930, MMFFGEPD_02029